One subsystem of AGORA2 Bacteroides vulgatus CL09T03C04, a genome-scale metabolic model of Bacteroides vulgatus CL09T03C04, version 2.01: 5 reactions and 11 genes.

1. 4 hydroxybenzoate carboxy lyase phenol forming
   4-hydroxybenzoate + proton <=> Carbon dioxide + Phenol  (cytosol)
   Genes: HMPREF1058_RS13925

2. Aryl dialkyl phosphate hydrolase
   Aryl dialkyl phosphate + Water <=> Dialkyl phosphate + proton + Phenol  (cytosol)
   Genes: HMPREF1058_RS18725 or WP_005846853.1

3. 4-Nitrophenyl phosphate phosphohydrolase, EC 3.1.3.1, 3.1.3.2, 3.1.3.41
   4-nitrophenyl phosphate(2-) + Water => proton + hydrogenphosphate + 4-Hydroxynitrobenzene, p-Nitrophenol  (cytosol)
   Genes: WP_005845506.1 or WP_005847262.1 or HMPREF1058_RS16880 or HMPREF1058_RS12825 or WP_005842359.1

4. Acylamide aminohydrolase, EC 3.5.1.4
   Benzamide + Water => benzoate + Ammonium  (cytosol)
   Genes: HMPREF1058_RS15460 or HMPREF1058_RS04375

5. Dihydrophloroglucinol hydrolase
   Dihydrophloroglucinol + Water <=> 3-Hydroxy-5-oxohexanoate + proton  (cytosol)
   Genes: HMPREF1058_RS01550

Subsystem: Aminobenzoate degradation